One subsystem of filtered-Reactions.tbl (DriesClose/Validation-PaRMMoSaHN), a genome-scale metabolic model of an organism or community that the file does not name: 18 reactions and 7 genes.

- H+ + Octanoyl-ACP + Malonyl-acyl-carrierprotein- => CO2 + 3-oxodecanoyl-acp + ACP in the cytosol. Octanoyl-[acyl-carrier protein]:malonyl-[acyl-carrier-protein] C-acyltransferase (decarboxylating) (EC 2.3.1.179, 2.3.1.41), encoded by EGBHEG_01720 or EGBHEG_11405 or EGBHEG_18875 or EGBHEG_18895 or EGBHEG_25505 or EGBHEG_25510 or EGBHEG_25580.
- H+ + Myristoyl-ACP + Malonyl-acyl-carrierprotein- => CO2 + 3-oxohexadecanoyl-acp + ACP in the cytosol. Tetradecanoyl-[acyl-carrier protein]:malonyl-[acyl-carrier-protein] C-acyltransferase (decarboxylating) (EC 2.3.1.179, 2.3.1.41), encoded by EGBHEG_01720 or EGBHEG_11405 or EGBHEG_18875 or EGBHEG_18895 or EGBHEG_25505 or EGBHEG_25510 or EGBHEG_25580.
- H+ + Dodecanoyl-ACP + Malonyl-acyl-carrierprotein- => CO2 + 3-oxotetradecanoyl-acp + ACP in the cytosol. dodecanoyl-[acyl-carrier-protein]:malonyl-[acyl-carrier-protein] C-acyltransferase (decarboxylating) (EC 2.3.1.179, 2.3.1.41), encoded by EGBHEG_01720 or EGBHEG_11405 or EGBHEG_18875 or EGBHEG_18895 or EGBHEG_25505 or EGBHEG_25510 or EGBHEG_25580.
- H+ + Butyryl-ACP + Malonyl-acyl-carrierprotein- => CO2 + 3-Oxohexanoyl-[acp] + ACP in the cytosol. butyryl-[acyl-carrier protein]:malonyl-[acyl-carrier-protein] C-acyltransferase (decarboxylating) (EC 2.3.1.179, 2.3.1.41), encoded by EGBHEG_01720 or EGBHEG_11405 or EGBHEG_18875 or EGBHEG_18895 or EGBHEG_25505 or EGBHEG_25510 or EGBHEG_25580.
- H+ + Decanoyl-ACP + Malonyl-acyl-carrierprotein- => CO2 + 3-oxododecanoyl-acp + ACP in the cytosol. Decanoyl-[acyl-carrier protein]:malonyl-[acyl-carrier-protein] C-acyltransferase (decarboxylating) (EC 2.3.1.179, 2.3.1.41), encoded by EGBHEG_01720 or EGBHEG_11405 or EGBHEG_18875 or EGBHEG_18895 or EGBHEG_25505 or EGBHEG_25510 or EGBHEG_25580.
- H+ + Hexanoyl-ACP + Malonyl-acyl-carrierprotein- => CO2 + 3-oxooctanoyl-acp + ACP in the cytosol. hexanoyl-[acyl-carrier protein]:malonyl-[acyl-carrier-protein] C-acyltransferase (decarboxylating) (EC 2.3.1.179, 2.3.1.41), encoded by EGBHEG_01720 or EGBHEG_11405 or EGBHEG_18875 or EGBHEG_18895 or EGBHEG_25505 or EGBHEG_25510 or EGBHEG_25580.
- H+ + Malonyl-acyl-carrierprotein- + cis-dec-3-enoyl-[acyl-carrier protein] => CO2 + ACP + 3-oxo-cis-dodec-5-enoyl-[acyl-carrier protein] in the cytosol. 3-oxoacyl-[acyl-carrier-protein] synthase (n-C12:1) (EC 2.3.1.179, 2.3.1.41), encoded by EGBHEG_11405 or EGBHEG_18895 or EGBHEG_25505 or EGBHEG_25510.
- H+ + Malonyl-acyl-carrierprotein- + cis-dodec-5-enoyl-[acyl-carrier protein] => CO2 + ACP + 3-oxo-cis-myristol-7-eoyl-[acyl-carrier protein] in the cytosol. 3-oxoacyl-[acyl-carrier-protein] synthase (n-C14:1) (EC 2.3.1.179, 2.3.1.41), encoded by EGBHEG_11405 or EGBHEG_18895 or EGBHEG_25505 or EGBHEG_25510.
- H+ + Malonyl-acyl-carrierprotein- + Tetradecenoyl-ACP => CO2 + ACP + 3-oxo-cis-palm-9-eoyl-[acyl-carrier protein] in the cytosol. 3-oxoacyl-[acyl-carrier-protein] synthase (n-C16:1) (EC 2.3.1.179, 2.3.1.41), encoded by EGBHEG_11405 or EGBHEG_18895 or EGBHEG_25505 or EGBHEG_25510.
- H+ + Malonyl-acyl-carrierprotein- + Palmitoyl-ACP => CO2 + ACP + 3-Oxooctadecanoyl-[acyl-carrier protein] in the cytosol. 3-oxoacyl-[acyl-carrier-protein] synthase (n-C18:0) (EC 2.3.1.179, 2.3.1.41), encoded by EGBHEG_11405 or EGBHEG_18895 or EGBHEG_25505 or EGBHEG_25510.
- H+ + Malonyl-acyl-carrierprotein- + Hexadecenoyl-ACP => CO2 + ACP + 3-oxo-cis-vacc-11-enoyl-[acyl-carrier protein] in the cytosol. 3-oxoacyl-[acyl-carrier-protein] synthase (n-C18:1) (EC 2.3.1.179, 2.3.1.41), encoded by EGBHEG_11405 or EGBHEG_18895 or EGBHEG_25505 or EGBHEG_25510.
- 12 H+ + 8 NADPH + 4 Malonyl-acyl-carrierprotein- + Iso-C6:0 ACP => 4 H2O + 4 CO2 + 8 NADP + 4 ACP + Iso-C14:0 ACP in the cytosol. b-ketoacyl synthetase (Iso-C14:0) (EC 2.3.1.179, 2.3.1.41), encoded by EGBHEG_11405 or EGBHEG_18895 or EGBHEG_25505 or EGBHEG_25510.
- 12 H+ + 8 NADPH + 4 Malonyl-acyl-carrierprotein- + Iso-C7:0 ACP => 4 H2O + 4 CO2 + 8 NADP + 4 ACP + iso-C15:0 ACP in the cytosol. b-ketoacyl synthetase (Iso-C15:0) (EC 2.3.1.179, 2.3.1.41), encoded by EGBHEG_11405 or EGBHEG_18895 or EGBHEG_25505 or EGBHEG_25510.
- 15 H+ + 10 NADPH + 5 Malonyl-acyl-carrierprotein- + Fatty Acid (n-C5:0 ACP) => 5 H2O + 5 CO2 + 10 NADP + 5 ACP + pentadecanoyl-ACP (n-C15:0ACP) in the cytosol. b-ketoacyl synthetase (C15:0) (EC 2.3.1.179, 2.3.1.41), encoded by EGBHEG_11405 or EGBHEG_18895 or EGBHEG_25505 or EGBHEG_25510.
- 15 H+ + 10 NADPH + 5 Malonyl-acyl-carrierprotein- + Iso-C6:0 ACP => 5 H2O + 5 CO2 + 10 NADP + 5 ACP + Iso-C16:0 ACP in the cytosol. b-ketoacyl synthetase (Iso-C16:0) (EC 2.3.1.179, 2.3.1.41), encoded by EGBHEG_11405 or EGBHEG_18895 or EGBHEG_25505 or EGBHEG_25510.
- 18 H+ + 12 NADPH + 6 Malonyl-acyl-carrierprotein- + Fatty Acid (n-C5:0 ACP) => 6 H2O + 6 CO2 + 12 NADP + 6 ACP + heptadecanoyl-ACP (n-C17:0ACP) in the cytosol. b-ketoacyl synthetase (C17:0) (EC 2.3.1.179, 2.3.1.41), encoded by EGBHEG_11405 or EGBHEG_18895 or EGBHEG_25505 or EGBHEG_25510.
- H+ + Malonyl-acyl-carrierprotein- => CO2 + Acetyl-ACP in the cytosol. MALONYL-ACPDECARBOX-RXN (EC 2.3.1.179, 2.3.1.41), encoded by EGBHEG_11405 or EGBHEG_18895 or EGBHEG_25505 or EGBHEG_25510.
- H+ + Malonyl-acyl-carrierprotein- + Acetyl-ACP => CO2 + Acetoacetyl-ACP + ACP in the cytosol. Acyl-[acyl-carrier-protein]:malonyl-[acyl-carrier-protein] C-acyltransferase (decarboxylating) (EC 2.3.1.179, 2.3.1.41), encoded by EGBHEG_01720 or EGBHEG_11405 or EGBHEG_18875 or EGBHEG_18895 or EGBHEG_25505 or EGBHEG_25510 or EGBHEG_25580.

Subsystem: PWY-8279